Fatty acid degradation in Ignavibacterium album (strain DSM 19864 / JCM 16511 / NBRC 101810 / Mat9-16)
Subsystem of Path2Models BMID000000142099, a genome-scale metabolic model of Ignavibacterium album (strain DSM 19864 / JCM 16511 / NBRC 101810 / Mat9-16). It holds 6 reactions and 8 genes.
The model assigns no subsystems; reactions are grouped by the KEGG pathway of their KEGG reaction, so a group may be only a fragment of its pathway. Arrows are two-way because the pipeline did not curate directions.

reaction | equation | compartment | EC | gene rule | PMID
butanoyl-CoA:acetyl-CoA C-butanoyltransferase | CoA + 3-oxohexanoyl-CoA ⇌ acetyl-CoA(4-) + butanoyl-CoA | intracellular | 2.3.1.155, 2.3.1.16, 2.3.1.9 | IALB_1572 | -
Acetyl-CoA:acetyl-CoA C-acetyltransferase | CoA + acetoacetyl-CoA(4-) ⇌ 2 acetyl-CoA(4-) | intracellular | 2.3.1.16, 2.3.1.9 | IALB_1572 | -
Glutaryl-CoA:(acceptor) 2,3-oxidoreductase (decarboxylating) | H(+) + CO(2) + crotonoyl-CoA(4-) + FADH2 ⇌ 2 H(+) + glutaryl-CoA(5-) + FAD | intracellular | 1.3.8.6, 1.3.99.7 | IALB_1779 | -
Palmitate:CoA ligase (AMP-forming) | diphosphate(3-) + AMP + palmitoyl-CoA ⇌ palmitate + CoA + ATP | intracellular | 6.2.1.12, 6.2.1.3 | IALB_1068 or IALB_2697 or IALB_3140 | -
(S)-3-Hydroxybutanoyl-CoA:NAD+ oxidoreductase | H(+) + NADH(2-) + acetoacetyl-CoA(4-) ⇌ (S)-3-hydroxybutanoyl-CoA(4-) + NAD(+) | intracellular | 1.1.1.157, 1.1.1.211, 1.1.1.35 | IALB_1276 or IALB_1573 | -
(S)-3-Hydroxybutanoyl-CoA hydro-lyase | H2O + crotonoyl-CoA(4-) ⇌ (S)-3-hydroxybutanoyl-CoA(4-) | intracellular | 4.2.1.-, 4.2.1.116, 4.2.1.17, 4.2.1.55 | IALB_2238 | -